Pathway: Metabolic pathways - Staphylococcus taiwanensis (part 2 of 6)
KEGG pathway stas01100
Organism: Staphylococcus taiwanensis (Prokaryotes > Bacteria > Bacilli > Staphylococcus)
Genes are placed on KEGG's reference pathway by orthology. The organism may not use every step.

Gluconeogenesis, oxaloacetate => fructose-6P (module M00003, complete in this genome):
8. D-Fructose 1,6-bisphosphate <=> D-Fructose 6-phosphate. D-Fructose 1,6-bisphosphate + H2O <=> D-Fructose 6-phosphate + Orthophosphate (R00762, EC 3.1.3.11). Catalysed by fructose-1,6-bisphosphatase III: HYI43_02605.

Menaquinone biosynthesis, chorismate (+ polyprenyl-PP) => menaquinol (module M00116, complete in this genome):
1. Chorismate <=> Isochorismate (R01717, EC 5.4.4.2). Catalysed by menaquinone-specific isochorismate synthase: HYI43_08990.
2. Isochorismate <=> 2-Succinyl-5-enolpyruvyl-6-hydroxy-3-cyclohexene-1-carboxylate. Isochorismate + 2-Oxoglutarate <=> 2-Succinyl-5-enolpyruvyl-6-hydroxy-3-cyclohexene-1-carboxylate + CO2 (R08165, EC 2.2.1.9). Catalysed by 2-succinyl-5-enolpyruvyl-6-hydroxy-3-cyclohexene-1-carboxylate synthase: menD (HYI43_08985).
3. 2-Succinyl-5-enolpyruvyl-6-hydroxy-3-cyclohexene-1-carboxylate <=> (1R,6R)-6-Hydroxy-2-succinylcyclohexa-2,4-diene-1-carboxylate. 2-Succinyl-5-enolpyruvyl-6-hydroxy-3-cyclohexene-1-carboxylate <=> (1R,6R)-6-Hydroxy-2-succinylcyclohexa-2,4-diene-1-carboxylate + Pyruvate (R08166, EC 4.2.99.20). Catalysed by 2-succinyl-6-hydroxy-2,4-cyclohexadiene-1-carboxylate synthase: menH (HYI43_08980).
4. (1R,6R)-6-Hydroxy-2-succinylcyclohexa-2,4-diene-1-carboxylate <=> 2-Succinylbenzoate. 2-Succinylbenzoate + H2O <=> (1R,6R)-6-Hydroxy-2-succinylcyclohexa-2,4-diene-1-carboxylate (R04031, EC 4.2.1.113). Catalysed by o-succinylbenzoate synthase: menC (HYI43_05230).
5. 2-Succinylbenzoate <=> 2-Succinylbenzoyl-CoA. ATP + 2-Succinylbenzoate + CoA <=> AMP + Diphosphate + 2-Succinylbenzoyl-CoA (R04030, EC 6.2.1.26). Catalysed by o-succinylbenzoate---CoA ligase: menE (HYI43_05225).
6. 2-Succinylbenzoyl-CoA <=> 1,4-Dihydroxy-2-naphthoyl-CoA. 2-Succinylbenzoyl-CoA <=> 1,4-Dihydroxy-2-naphthoyl-CoA + H2O (R07263, EC 4.1.3.36). Catalysed by naphthoate synthase: menB (HYI43_08975).
7. 1,4-Dihydroxy-2-naphthoyl-CoA <=> 1,4-Dihydroxy-2-naphthoate. 1,4-Dihydroxy-2-naphthoyl-CoA + H2O <=> 1,4-Dihydroxy-2-naphthoate + CoA (R07262, EC 3.1.2.28). Catalysed by 1,4-dihydroxy-2-naphthoyl-CoA hydrolase: HYI43_09400.
8. 1,4-Dihydroxy-2-naphthoate + all-trans-Polyprenyl diphosphate <=> Demethylmenaquinol. all-trans-Polyprenyl diphosphate + 1,4-Dihydroxy-2-naphthoate <=> Demethylmenaquinol + Diphosphate + CO2 (R10757, EC 2.5.1.74). Catalysed by 1,4-dihydroxy-2-naphthoate polyprenyltransferase: HYI43_08995.
9. Demethylmenaquinol <=> Menaquinol. Demethylmenaquinol + S-Adenosyl-L-methionine <=> Menaquinol + S-Adenosyl-L-homocysteine (R09736, EC 2.1.1.163). Catalysed by demethylmenaquinone methyltransferase / 2-methoxy-6-polyprenyl-1,4-benzoquinol methylase: HYI43_06705.

Deoxyribonucleotide biosynthesis, ADP/GDP/CDP/UDP => dATP/dGTP/dCTP/dUTP (module M00053, complete in this genome):
1. ADP <=> dADP. dADP + Thioredoxin disulfide + H2O <=> Thioredoxin + ADP (R02017, EC 1.17.4.1). Catalysed by ribonucleoside-diphosphate reductase alpha chain: nrdE (HYI43_10010); ribonucleoside-diphosphate reductase beta chain: nrdF (HYI43_10005).
2. dADP <=> dATP. ATP + dADP <=> ADP + dATP (R01137, EC 2.7.4.6). Catalysed by nucleoside-diphosphate kinase: ndk (HYI43_06715).
3. New starting compound: GDP <=> dGDP. dGDP + Thioredoxin disulfide + H2O <=> GDP + Thioredoxin (R02019, EC 1.17.4.1). Catalysed by ribonucleoside-diphosphate reductase alpha chain: nrdE; ribonucleoside-diphosphate reductase beta chain: nrdF.
4. dGDP <=> dGTP. ATP + dGDP <=> ADP + dGTP (R01857, EC 2.7.4.6). Catalysed by nucleoside-diphosphate kinase: ndk.
5. New starting compound: CDP <=> dCDP. dCDP + Thioredoxin disulfide + H2O <=> Thioredoxin + CDP (R02024, EC 1.17.4.1). Catalysed by ribonucleoside-diphosphate reductase alpha chain: nrdE; ribonucleoside-diphosphate reductase beta chain: nrdF.
6. dCDP <=> dCTP. ATP + dCDP <=> ADP + dCTP (R02326, EC 2.7.4.6). Catalysed by nucleoside-diphosphate kinase: ndk.
7. New starting compound: UDP <=> dUDP. dUDP + Thioredoxin disulfide + H2O <=> Thioredoxin + UDP (R02018, EC 1.17.4.1). Catalysed by ribonucleoside-diphosphate reductase alpha chain: nrdE; ribonucleoside-diphosphate reductase beta chain: nrdF.
8. dUDP <=> dUTP. ATP + dUDP <=> ADP + dUTP (R02331, EC 2.7.4.6). Catalysed by nucleoside-diphosphate kinase: ndk.

PreQ1 biosynthesis, GTP => 7-Aminomethyl-7-deazaguanine (module M00988, complete in this genome):
1. GTP <=> Formamidopyrimidine nucleoside triphosphate. Reaction R00428 (HYI43_10910), as in step 1 of module M00126.
2. Formamidopyrimidine nucleoside triphosphate <=> 2,5-Diaminopyrimidine nucleoside triphosphate. Reaction R05046 (HYI43_10910), as in step 2 of module M00126.
3. 2,5-Diaminopyrimidine nucleoside triphosphate <=> 2,5-Diamino-6-(5'-triphosphoryl-3',4'-trihydroxy-2'-oxopentyl)-amino-4-oxopyrimidine. Reaction R05048 (HYI43_10910), as in step 3 of module M00126.
4. 2,5-Diamino-6-(5'-triphosphoryl-3',4'-trihydroxy-2'-oxopentyl)-amino-4-oxopyrimidine <=> 7,8-Dihydroneopterin 3'-triphosphate. Reaction R04639 (HYI43_10910), as in step 4 of module M00126.
5. 7,8-Dihydroneopterin 3'-triphosphate <=> 6-Carboxy-5,6,7,8-tetrahydropterin. 7,8-Dihydroneopterin 3'-triphosphate + H2O <=> 6-Carboxy-5,6,7,8-tetrahydropterin + Acetaldehyde + Triphosphate (R09959, EC 4.1.2.50). Catalysed by 6-pyruvoyltetrahydropterin/6-carboxytetrahydropterin synthase: queD (HYI43_10130).
6. 6-Carboxy-5,6,7,8-tetrahydropterin <=> 7-Carboxy-7-carbaguanine. 6-Carboxy-5,6,7,8-tetrahydropterin <=> 7-Carboxy-7-carbaguanine + Ammonia (R10002, EC 4.3.99.3). Catalysed by 7-carboxy-7-deazaguanine synthase: queE (HYI43_10135).
7. 7-Carboxy-7-carbaguanine <=> 7-Cyano-7-carbaguanine. 2 ATP + Ammonia + 7-Carboxy-7-carbaguanine <=> 2 AMP + 2 Diphosphate + 7-Cyano-7-carbaguanine (R09978, EC 6.3.4.20). Catalysed by 7-cyano-7-deazaguanine synthase: queC (HYI43_10125).
8. 7-Cyano-7-carbaguanine <=> 7-Aminomethyl-7-carbaguanine. 7-Aminomethyl-7-carbaguanine + 2 NADP+ <=> 7-Cyano-7-carbaguanine + 2 NADPH + 2 H+ (R07605, EC 1.7.1.13). Catalysed by 7-cyano-7-deazaguanine reductase: queF (HYI43_10025).

Shikimate pathway, phosphoenolpyruvate + erythrose-4P => chorismate (module M00022, complete in this genome):
1. Phosphoenolpyruvate + D-Erythrose 4-phosphate <=> 2-Dehydro-3-deoxy-D-arabino-heptonate 7-phosphate. Phosphoenolpyruvate + D-Erythrose 4-phosphate + H2O <=> 2-Dehydro-3-deoxy-D-arabino-heptonate 7-phosphate + Orthophosphate (R01826, EC 2.5.1.54). Catalysed by 3-deoxy-7-phosphoheptulonate synthase / chorismate mutase: HYI43_05485.
2. 2-Dehydro-3-deoxy-D-arabino-heptonate 7-phosphate <=> 3-Dehydroquinate. 2-Dehydro-3-deoxy-D-arabino-heptonate 7-phosphate <=> 3-Dehydroquinate + Orthophosphate (R03083, EC 4.2.3.4). Catalysed by 3-dehydroquinate synthase: HYI43_06725.
3. 3-Dehydroquinate <=> 3-Dehydroshikimate. 3-Dehydroquinate <=> 3-Dehydroshikimate + H2O (R03084, EC 4.2.1.10). Catalysed by 3-dehydroquinate dehydratase I: HYI43_09610.
4. 3-Dehydroshikimate <=> Shikimate. Shikimate + NADP+ <=> 3-Dehydroshikimate + NADPH + H+ (R02413, EC 1.1.1.25). Catalysed by shikimate dehydrogenase: aroE (HYI43_06130).
5. Shikimate <=> Shikimate 3-phosphate. ATP + Shikimate <=> ADP + Shikimate 3-phosphate (R02412, EC 2.7.1.71). Catalysed by shikimate kinase: HYI43_06415.
6. Shikimate 3-phosphate <=> 5-O-(1-Carboxyvinyl)-3-phosphoshikimate. Phosphoenolpyruvate + Shikimate 3-phosphate <=> Orthophosphate + 5-O-(1-Carboxyvinyl)-3-phosphoshikimate (R03460, EC 2.5.1.19). Catalysed by 3-phosphoshikimate 1-carboxyvinyltransferase: aroA (HYI43_06730).
7. 5-O-(1-Carboxyvinyl)-3-phosphoshikimate <=> Chorismate. 5-O-(1-Carboxyvinyl)-3-phosphoshikimate <=> Chorismate + Orthophosphate (R01714, EC 4.2.3.5). Catalysed by chorismate synthase: aroC (HYI43_06720).

Citrate cycle, first carbon oxidation, oxaloacetate => 2-oxoglutarate (module M00010, complete in this genome):
1. Oxaloacetate + Acetyl-CoA <=> Citrate. Citrate + CoA <=> Acetyl-CoA + H2O + Oxaloacetate (R00351, EC 2.3.3.5). Catalysed by 2-methylcitrate synthase: HYI43_05695.
2. Citrate <=> Isocitrate. Citrate <=> cis-Aconitate + H2O (R01325, EC 4.2.1.3). Catalysed by aconitate hydratase A / 2-methylisocitrate dehydratase: acnA (HYI43_07240). Then: Isocitrate <=> cis-Aconitate + H2O (R01900, EC 4.2.1.3). Catalysed by aconitate hydratase A / 2-methylisocitrate dehydratase: acnA. Alternatively: Citrate <=> Isocitrate (R01324, EC 4.2.1.3). Catalysed by aconitate hydratase A / 2-methylisocitrate dehydratase: acnA.
3. Isocitrate <=> 2-Oxoglutarate. Isocitrate + NADP+ <=> Oxalosuccinate + NADPH + H+ (R01899, EC 1.1.1.42). Catalysed by isocitrate dehydrogenase: icd (HYI43_05700). Then: Oxalosuccinate <=> 2-Oxoglutarate + CO2 (R00268, EC 1.1.1.42). Catalysed by isocitrate dehydrogenase: icd. Alternatively: Isocitrate + NADP+ <=> 2-Oxoglutarate + CO2 + NADPH + H+ (R00267, EC 1.1.1.42). Catalysed by isocitrate dehydrogenase: icd.

UDP-MurNAc biosynthesis, Fru-6P => UDP-MurNAc (module M00995, complete in this genome):
1. D-Fructose 6-phosphate <=> D-Glucosamine 6-phosphate. L-Glutamine + D-Fructose 6-phosphate <=> L-Glutamate + D-Glucosamine 6-phosphate (R00768, EC 2.6.1.16). Catalysed by glutamine---fructose-6-phosphate transaminase (isomerizing): glmS (HYI43_04185).
2. D-Glucosamine 6-phosphate <=> alpha-D-Glucosamine 1-phosphate. alpha-D-Glucosamine 1-phosphate <=> D-Glucosamine 6-phosphate (R02060, EC 5.4.2.10). Catalysed by phosphoglucosamine mutase: HYI43_04180.
3. alpha-D-Glucosamine 1-phosphate <=> N-Acetyl-alpha-D-glucosamine 1-phosphate. Acetyl-CoA + alpha-D-Glucosamine 1-phosphate <=> CoA + N-Acetyl-alpha-D-glucosamine 1-phosphate (R05332, EC 2.3.1.157). Catalysed by bifunctional UDP-N-acetylglucosamine pyrophosphorylase / glucosamine-1-phosphate N-acetyltransferase: glmU (HYI43_11490).
4. N-Acetyl-alpha-D-glucosamine 1-phosphate <=> UDP-N-acetyl-alpha-D-glucosamine. UTP + N-Acetyl-alpha-D-glucosamine 1-phosphate <=> Diphosphate + UDP-N-acetyl-alpha-D-glucosamine (R00416, EC 2.7.7.23). Catalysed by bifunctional UDP-N-acetylglucosamine pyrophosphorylase / glucosamine-1-phosphate N-acetyltransferase: glmU.
5. UDP-N-acetyl-alpha-D-glucosamine <=> UDP-N-acetyl-3-(1-carboxyvinyl)-D-glucosamine. Phosphoenolpyruvate + UDP-N-acetyl-alpha-D-glucosamine <=> UDP-N-acetyl-3-(1-carboxyvinyl)-D-glucosamine + Orthophosphate (R00660, EC 2.5.1.7). Catalysed by UDP-N-acetylglucosamine 1-carboxyvinyltransferase: HYI43_04330, murA (HYI43_04450).
6. UDP-N-acetyl-3-(1-carboxyvinyl)-D-glucosamine <=> UDP-N-acetylmuramate. UDP-N-acetylmuramate + NAD+ <=> UDP-N-acetyl-3-(1-carboxyvinyl)-D-glucosamine + NADH + H+ (R03191, EC 1.3.1.98). Catalysed by UDP-N-acetylmuramate dehydrogenase: HYI43_09970. Alternatively: UDP-N-acetylmuramate + NADP+ <=> UDP-N-acetyl-3-(1-carboxyvinyl)-D-glucosamine + NADPH + H+ (R03192, EC 1.3.1.98). Catalysed by UDP-N-acetylmuramate dehydrogenase: HYI43_09970.

Tryptophan biosynthesis, chorismate => tryptophan (module M00023, complete in this genome):
1. Chorismate <=> Anthranilate. Chorismate + Ammonia <=> Anthranilate + Pyruvate + H2O (R00985, EC 4.1.3.27). Catalysed by anthranilate synthase component I: HYI43_07155; anthranilate synthase component II: HYI43_07150. Alternatively: Chorismate + L-Glutamine <=> Anthranilate + Pyruvate + L-Glutamate (R00986, EC 4.1.3.27). Catalysed by anthranilate synthase component I: HYI43_07155; anthranilate synthase component II: HYI43_07150.
2. Anthranilate <=> N-(5-Phospho-D-ribosyl)anthranilate. N-(5-Phospho-D-ribosyl)anthranilate + Diphosphate <=> Anthranilate + 5-Phospho-alpha-D-ribose 1-diphosphate (R01073, EC 2.4.2.18). Catalysed by anthranilate phosphoribosyltransferase: trpD (HYI43_07145).
3. N-(5-Phospho-D-ribosyl)anthranilate <=> 1-(2-Carboxyphenylamino)-1-deoxy-D-ribulose 5-phosphate (R03509, EC 5.3.1.24). Catalysed by phosphoribosylanthranilate isomerase: HYI43_07135.
4. 1-(2-Carboxyphenylamino)-1-deoxy-D-ribulose 5-phosphate <=> Indoleglycerol phosphate. 1-(2-Carboxyphenylamino)-1-deoxy-D-ribulose 5-phosphate <=> Indoleglycerol phosphate + CO2 + H2O (R03508, EC 4.1.1.48). Catalysed by indole-3-glycerol phosphate synthase: trpC (HYI43_07140).
5. Indoleglycerol phosphate <=> L-Tryptophan. L-Serine + Indoleglycerol phosphate <=> L-Tryptophan + D-Glyceraldehyde 3-phosphate + H2O (R02722, EC 4.2.1.20). Catalysed by tryptophan synthase alpha chain: HYI43_07125; tryptophan synthase beta chain: trpB (HYI43_07130).

Pyrimidine ribonucleotide biosynthesis, UMP => UDP/UTP,CDP/CTP (module M00052, complete in this genome):
1. UMP <=> UDP. ATP + UMP <=> ADP + UDP (R00158, EC 2.7.4.22). Catalysed by uridylate kinase: HYI43_07680.
2. UDP <=> UTP. ATP + UDP <=> ADP + UTP (R00156, EC 2.7.4.6). Catalysed by nucleoside-diphosphate kinase: ndk.
3. UTP <=> CTP. ATP + UTP + Ammonia <=> ADP + Orthophosphate + CTP (R00571, EC 6.3.4.2). Catalysed by CTP synthase: HYI43_04315. Alternatively: ATP + UTP + L-Glutamine + H2O <=> ADP + Orthophosphate + CTP + L-Glutamate (R00573, EC 6.3.4.2). Catalysed by CTP synthase: HYI43_04315.
4. CTP <=> CDP. ATP + CDP <=> ADP + CTP (R00570, EC 2.7.4.6). Catalysed by nucleoside-diphosphate kinase: ndk.

Pantothenate biosynthesis, valine/L-aspartate => pantothenate (module M00119, complete in this genome):
1. L-Valine <=> 3-Methyl-2-oxobutanoic acid. Reaction R01214 (HYI43_10980), as in step 5 of module M00019.
2. 3-Methyl-2-oxobutanoic acid <=> 2-Dehydropantoate. 5,10-Methylenetetrahydrofolate + 3-Methyl-2-oxobutanoic acid + H2O <=> Tetrahydrofolate + 2-Dehydropantoate (R01226, EC 2.1.2.11). Catalysed by 3-methyl-2-oxobutanoate hydroxymethyltransferase: panB (HYI43_00670).
3. 2-Dehydropantoate <=> (R)-Pantoate. (R)-Pantoate + NADP+ <=> 2-Dehydropantoate + NADPH + H+ (R02472, EC 1.1.1.169). Catalysed by 2-dehydropantoate 2-reductase: HYI43_00665.
4. New starting compound: L-Aspartate <=> beta-Alanine. L-Aspartate <=> beta-Alanine + CO2 (R00489, EC 4.1.1.11). Catalysed by aspartate 1-decarboxylase: HYI43_00680.
5. (R)-Pantoate + beta-Alanine <=> Pantothenate. ATP + (R)-Pantoate + beta-Alanine <=> AMP + Diphosphate + Pantothenate (R02473, EC 6.3.2.1). Catalysed by pantoate--beta-alanine ligase: HYI43_00675.

Coenzyme A biosynthesis, pantothenate => CoA (module M00120, complete in this genome):
1. Pantothenate <=> D-4'-Phosphopantothenate. ATP + Pantothenate <=> ADP + D-4'-Phosphopantothenate (R03018, EC 2.7.1.33). Catalysed by type II pantothenate kinase: coaW (HYI43_04300).
2. D-4'-Phosphopantothenate <=> (R)-4'-Phosphopantothenoyl-L-cysteine. CTP + D-4'-Phosphopantothenate + L-Cysteine <=> CMP + Diphosphate + (R)-4'-Phosphopantothenoyl-L-cysteine (R04231, EC 6.3.2.5). Catalysed by phosphopantothenoylcysteine decarboxylase / phosphopantothenate---cysteine ligase: coaBC (HYI43_07915).
3. (R)-4'-Phosphopantothenoyl-L-cysteine <=> Pantetheine 4'-phosphate. (R)-4'-Phosphopantothenoyl-L-cysteine <=> Pantetheine 4'-phosphate + CO2 (R03269, EC 4.1.1.36). Catalysed by phosphopantothenoylcysteine decarboxylase / phosphopantothenate---cysteine ligase: coaBC.
4. Pantetheine 4'-phosphate <=> Dephospho-CoA. ATP + Pantetheine 4'-phosphate <=> Diphosphate + Dephospho-CoA (R03035, EC 2.7.7.3). Catalysed by pantetheine-phosphate adenylyltransferase: coaD (HYI43_08590).
5. Dephospho-CoA <=> CoA. ATP + Dephospho-CoA <=> ADP + CoA (R00130, EC 2.7.1.24). Catalysed by dephospho-CoA kinase: HYI43_05725.

Molybdenum cofactor biosynthesis, GTP => molybdenum cofactor (module M00880, complete in this genome):
1. GTP <=> (8S)-3',8-Cyclo-7,8-dihydroguanosine 5'-triphosphate. GTP + S-Adenosyl-L-methionine + Reduced acceptor <=> (8S)-3',8-Cyclo-7,8-dihydroguanosine 5'-triphosphate + 5'-Deoxyadenosine + L-Methionine + Acceptor (R09394, EC 4.1.99.22). Catalysed by GTP 3',8-cyclase: moaA (HYI43_03700).
2. (8S)-3',8-Cyclo-7,8-dihydroguanosine 5'-triphosphate <=> Precursor Z. (8S)-3',8-Cyclo-7,8-dihydroguanosine 5'-triphosphate + H2O <=> Precursor Z + Diphosphate (R11372, EC 4.6.1.17). Catalysed by cyclic pyranopterin monophosphate synthase: moaC (HYI43_03670).
3. Precursor Z <=> Molybdopterin. Precursor Z + 2 Thiocarboxy-[sulfur-carrier protein] <=> Molybdopterin + 2 Sulfur-carrier protein (R09395, EC 2.8.1.12). Catalysed by molybdopterin synthase catalytic subunit: HYI43_03685.
4. Molybdopterin <=> Adenylated molybdopterin. ATP + Molybdopterin <=> Diphosphate + Adenylated molybdopterin (R09726, EC 2.7.7.75). Catalysed by molybdopterin adenylyltransferase: HYI43_03665.
5. Adenylated molybdopterin <=> Molybdoenzyme molybdenum cofactor. Adenylated molybdopterin + Molybdate <=> Molybdoenzyme molybdenum cofactor + AMP + H2O (R09735, EC 2.10.1.1). Catalysed by molybdopterin molybdotransferase: HYI43_03675.

Staphyloxanthin biosynthesis, bacteria, farnesyl-PP => staphyloxanthin (module M01038, complete in this genome):
1. trans,trans-Farnesyl diphosphate <=> Presqualene diphosphate. 2 trans,trans-Farnesyl diphosphate <=> Diphosphate + Presqualene diphosphate (R00702, EC 2.5.1.96). Catalysed by 4,4'-diapophytoene synthase: HYI43_02290.
2. Presqualene diphosphate <=> 4,4'-Diapophytoene. Presqualene diphosphate <=> 4,4'-Diapophytoene + Diphosphate (R09793, EC 2.5.1.96). Catalysed by 4,4'-diapophytoene synthase: HYI43_02290.
3. 4,4'-Diapophytoene <=> 4,4'-Diaponeurosporene. 4,4'-Diapophytoene + 3 FAD <=> 4,4'-Diaponeurosporene + 3 FADH2 (R07653, EC 1.3.8.2). Catalysed by 4,4'-diapophytoene desaturase: crtI (HYI43_02295).
4. 4,4'-Diaponeurosporene <=> 4,4'-Diaponeurosporen-4-al. 4,4'-Diaponeurosporene + 2 Reduced acceptor + 2 Oxygen <=> 4,4'-Diaponeurosporen-4-al + 2 Acceptor + 3 H2O (R09727, EC 1.14.99.44). Catalysed by diapolycopene oxygenase: HYI43_02280.
5. 4,4'-Diaponeurosporen-4-al <=> 4,4'-Diaponeurosporenic acid. 4,4'-Diaponeurosporen-4-al + Reduced acceptor + Oxygen <=> 4,4'-Diaponeurosporenic acid + Acceptor + H2O (R09728, EC 1.2.99.-). Catalysed by 4,4'-diapolycopenoate synthase / 4,4'-diaponeurosporenal dehydrogenase: HYI43_04865; diapolycopene oxygenase: HYI43_02280.
6. 4,4'-Diaponeurosporenic acid <=> Glucosyl-4,4'-diaponeurosporenoate (R07655, EC 2.4.1.-). Catalysed by 4,4'-diaponeurosporenoate glycosyltransferase: HYI43_02285.
7. Glucosyl-4,4'-diaponeurosporenoate <=> Staphyloxanthin (R07656, EC 2.3.1.-). Catalysed by glycosyl-4,4'-diaponeurosporenoate acyltransferase: HYI43_02275.

Adenine ribonucleotide biosynthesis, IMP => ADP,ATP (module M00049, complete in this genome):
1. IMP <=> N6-(1,2-Dicarboxyethyl)-AMP. GTP + IMP + L-Aspartate <=> GDP + Orthophosphate + N6-(1,2-Dicarboxyethyl)-AMP (R01135, EC 6.3.4.4). Catalysed by adenylosuccinate synthase: HYI43_00080.
2. N6-(1,2-Dicarboxyethyl)-AMP <=> AMP. N6-(1,2-Dicarboxyethyl)-AMP <=> Fumarate + AMP (R01083, EC 4.3.2.2). Catalysed by adenylosuccinate lyase: purB.
3. AMP <=> ADP. ATP + AMP <=> 2 ADP (R00127, EC 2.7.4.3). Catalysed by adenylate kinase: HYI43_03895.
4. ADP <=> ATP. ATP + NDP <=> ADP + Nucleoside triphosphate (R00331, EC 2.7.4.6). Catalysed by nucleoside-diphosphate kinase: ndk.

C1-unit interconversion, prokaryotes (module M00140, complete in this genome):
1. Tetrahydrofolate <=> 5,10-Methylenetetrahydrofolate. 5,10-Methylenetetrahydrofolate + Glycine + H2O <=> Tetrahydrofolate + L-Serine (R00945, EC 2.1.2.1). Catalysed by glycine hydroxymethyltransferase: HYI43_04385.
2. 5,10-Methylenetetrahydrofolate <=> 5,10-Methenyltetrahydrofolate. 5,10-Methylenetetrahydrofolate + NADP+ <=> 5,10-Methenyltetrahydrofolate + NADPH (R01220, EC 1.5.1.5). Catalysed by methylenetetrahydrofolate dehydrogenase (NADP+) / methenyltetrahydrofolate cyclohydrolase: folD (HYI43_08890).
3. 5,10-Methenyltetrahydrofolate <=> 10-Formyltetrahydrofolate. 5,10-Methenyltetrahydrofolate + H2O <=> 10-Formyltetrahydrofolate + H+ (R01655, EC 3.5.4.9). Catalysed by methylenetetrahydrofolate dehydrogenase (NADP+) / methenyltetrahydrofolate cyclohydrolase: folD.
4. 10-Formyltetrahydrofolate <=> Tetrahydrofolate. Tetrahydrofolate + Formate + ATP <=> ADP + Orthophosphate + 10-Formyltetrahydrofolate (R00943, EC 6.3.4.3). Catalysed by formate--tetrahydrofolate ligase: HYI43_05510.

Formaldehyde assimilation, ribulose monophosphate pathway (module M00345, complete in this genome):
1. D-Ribulose 5-phosphate + Formaldehyde <=> D-arabino-Hex-3-ulose 6-phosphate (R05338, EC 4.1.2.43). Catalysed by 3-hexulose-6-phosphate synthase: hxlA (HYI43_10895).
2. D-arabino-Hex-3-ulose 6-phosphate <=> D-Fructose 6-phosphate (R05339, EC 5.3.1.27). Catalysed by 6-phospho-3-hexuloisomerase: hxlB (HYI43_10890).
3. D-Fructose 6-phosphate <=> D-Fructose 1,6-bisphosphate. Reaction R00756 (pfkA), as in step 3 of module M00001.
4. D-Fructose 1,6-bisphosphate <=> D-Glyceraldehyde 3-phosphate. Reaction R01068 (HYI43_02075, HYI43_04325), as in step 4 of module M00001.

Assimilatory sulfate reduction, sulfate => H2S (module M00176, complete in this genome):
1. Sulfate <=> Adenylyl sulfate. ATP + Sulfate <=> Diphosphate + Adenylyl sulfate (R00529, EC 2.7.7.4). Catalysed by sulfate adenylyltransferase: sat (HYI43_01925).
2. Adenylyl sulfate <=> 3'-Phosphoadenylyl sulfate. ATP + Adenylyl sulfate <=> ADP + 3'-Phosphoadenylyl sulfate (R00509, EC 2.7.1.25). Catalysed by adenylylsulfate kinase: cysC (HYI43_01930).
3. 3'-Phosphoadenylyl sulfate <=> Sulfite. Thioredoxin + 3'-Phosphoadenylyl sulfate <=> Thioredoxin disulfide + Sulfite + Adenosine 3',5'-bisphosphate (R02021, EC 1.8.4.8). Catalysed by phosphoadenosine phosphosulfate reductase: HYI43_01895.
4. Sulfite <=> Hydrogen sulfide. Hydrogen sulfide + 3 NADP+ + 3 H2O <=> Sulfite + 3 NADPH + 3 H+ (R00858, EC 1.8.1.2). Catalysed by sulfite reductase (NADPH) flavoprotein alpha-component: HYI43_01900; sulfite reductase (NADPH) hemoprotein beta-component: cysI (HYI43_01905).

Glycine cleavage system (module M00621, complete in this genome):
1. Glycine + Lipoylprotein <=> [Protein]-S8-aminomethyldihydrolipoyllysine + CO2 (R03425, EC 1.4.4.2). Catalysed by glycine cleavage system P protein (glycine dehydrogenase) subunit 1: gcvPA (HYI43_06425); glycine cleavage system P protein (glycine dehydrogenase) subunit 2: gcvPB (HYI43_06430).
2. [Protein]-S8-aminomethyldihydrolipoyllysine + Tetrahydrofolate <=> Dihydrolipoylprotein + 5,10-Methylenetetrahydrofolate + Ammonia (R04125, EC 2.1.2.10). Catalysed by glycine cleavage system T protein (aminomethyltransferase): gcvT (HYI43_06420).
3. Dihydrolipoylprotein <=> Lipoylprotein. Dihydrolipoylprotein + NAD+ <=> Lipoylprotein + NADH + H+ (R03815, EC 1.8.1.4). Catalysed by dihydrolipoyl dehydrogenase: lpdA (HYI43_00860), lpdA (HYI43_06505), lpdA (HYI43_08735).
4. From the substrate of step 2: Glycine + Tetrahydrofolate <=> Ammonia + 5,10-Methylenetetrahydrofolate. Glycine + Tetrahydrofolate + NAD+ <=> 5,10-Methylenetetrahydrofolate + Ammonia + CO2 + NADH + H+ (R01221, EC 1.4.1.27). Catalysed by glycine cleavage system P protein (glycine dehydrogenase) subunit 1: gcvPA; glycine cleavage system P protein (glycine dehydrogenase) subunit 2: gcvPB; dihydrolipoyl dehydrogenase: lpdA; glycine cleavage system T protein (aminomethyltransferase): gcvT; glycine cleavage system H protein: gcvH (HYI43_09590).

Leucine biosynthesis, 2-oxoisovalerate => 2-oxoisocaproate (module M00432, complete in this genome):
1. 3-Methyl-2-oxobutanoic acid + Acetyl-CoA <=> alpha-Isopropylmalate. alpha-Isopropylmalate + CoA <=> Acetyl-CoA + 3-Methyl-2-oxobutanoic acid + H2O (R01213, EC 2.3.3.13). Catalysed by 2-isopropylmalate synthase: HYI43_04655.
2. alpha-Isopropylmalate => (2R,3S)-3-Isopropylmalate. alpha-Isopropylmalate <=> 2-Isopropylmaleate + H2O (R03968, EC 4.2.1.33). Catalysed by 3-isopropylmalate/(R)-2-methylmalate dehydratase large subunit: leuC (HYI43_04645); 3-isopropylmalate/(R)-2-methylmalate dehydratase small subunit: leuD (HYI43_04640). Then: (2R,3S)-3-Isopropylmalate <=> 2-Isopropylmaleate + H2O (R04001, EC 4.2.1.33). Catalysed by 3-isopropylmalate/(R)-2-methylmalate dehydratase large subunit: leuC; 3-isopropylmalate/(R)-2-methylmalate dehydratase small subunit: leuD.
3. (2R,3S)-3-Isopropylmalate <=> 4-Methyl-2-oxopentanoate. (2R,3S)-3-Isopropylmalate + NAD+ <=> (2S)-2-Isopropyl-3-oxosuccinate + NADH + H+ (R04426, EC 1.1.1.85). Catalysed by 3-isopropylmalate dehydrogenase: leuB (HYI43_04650). Then: 4-Methyl-2-oxopentanoate + CO2 <=> (2S)-2-Isopropyl-3-oxosuccinate (R01652). Non-enzymatic.

Fatty acid biosynthesis, initiation (module M00082, complete in this genome):
1. Acetyl-CoA <=> Malonyl-CoA. ATP + Acetyl-CoA + HCO3- <=> ADP + Orthophosphate + Malonyl-CoA (R00742, EC 6.4.1.2). Catalysed by acetyl-CoA carboxylase, biotin carboxylase subunit: HYI43_06100, accC (HYI43_06465); acetyl-CoA carboxylase carboxyl transferase subunit alpha: HYI43_05675; acetyl-CoA carboxylase carboxyl transferase subunit beta: HYI43_05670; acetyl-CoA carboxylase biotin carboxyl carrier protein: HYI43_06095, accB (HYI43_06460).
2. Malonyl-CoA <=> Malonyl-[acyl-carrier protein]. Malonyl-CoA + Acyl-carrier protein <=> CoA + Malonyl-[acyl-carrier protein] (R01626, EC 2.3.1.39). Catalysed by [acyl-carrier-protein] S-malonyltransferase: fabD (HYI43_07820).
3. From the substrate of step 1: Acetyl-CoA <=> Acetyl-[acyl-carrier protein]. Reaction R01624. No gene is listed for this step.
4. Acetyl-[acyl-carrier protein] + Malonyl-[acyl-carrier protein] <=> Acetoacetyl-[acp]. Reaction R04355 (fabF), as in step 1 of module M00083.
  Alternative to steps 3-4: Acetyl-CoA + Malonyl-[acyl-carrier protein] <=> Acetoacetyl-[acp]. Acetyl-CoA + Malonyl-[acyl-carrier protein] <=> Acetoacetyl-[acp] + CoA + CO2 (R10707, EC 2.3.1.180). Catalysed by 3-oxoacyl-[acyl-carrier-protein] synthase III: HYI43_09230, HYI43_11985.

UDP-L-FucNAc biosynthesis, UDP-GlcNAc => UDP-L-FucNAc (module M00923, complete in this genome):
1. UDP-N-acetyl-alpha-D-glucosamine <=> UDP-2-acetamido-2,6-dideoxy-beta-L-arabino-hexos-4-ulose. UDP-N-acetyl-alpha-D-glucosamine <=> UDP-2-acetamido-2,6-dideoxy-beta-L-arabino-hexos-4-ulose + H2O (R09697, EC 4.2.1.115). Catalysed by UDP-N-acetylglucosamine 4,6-dehydratase: HYI43_01745.
2. UDP-2-acetamido-2,6-dideoxy-beta-L-arabino-hexos-4-ulose <=> UDP-2-acetamido-2,6-dideoxy-beta-L-lyxo-4-hexulose (R12553, EC 1.1.1.367). Catalysed by UDP-2-acetamido-2,6-beta-L-arabino-hexul-4-ose reductase: HYI43_01750.
3. UDP-2-acetamido-2,6-dideoxy-beta-L-lyxo-4-hexulose <=> UDP-2-acetamido-2,6-dideoxy-beta-L-talose. UDP-2-acetamido-2,6-dideoxy-beta-L-lyxo-4-hexulose + NADPH + H+ <=> UDP-2-acetamido-2,6-dideoxy-beta-L-talose + NADP+ (R12552, EC 1.1.1.367). Catalysed by UDP-2-acetamido-2,6-beta-L-arabino-hexul-4-ose reductase: HYI43_01750.
4. UDP-2-acetamido-2,6-dideoxy-beta-L-talose <=> UDP-N-acetyl-beta-L-fucosamine (R10676, EC 5.1.3.28). Catalysed by UDP-N-acetyl-L-fucosamine synthase: wecB (HYI43_01755).

Proline metabolism (module M00972, complete in this genome):
1. L-Ornithine <=> L-Glutamate 5-semialdehyde. L-Ornithine + 2-Oxoglutarate <=> L-Glutamate 5-semialdehyde + L-Glutamate (R00667, EC 2.6.1.13). Catalysed by ornithine--oxo-acid transaminase: HYI43_09335.
2. L-Glutamate 5-semialdehyde <=> (S)-1-Pyrroline-5-carboxylate. L-Glutamate 5-semialdehyde <=> (S)-1-Pyrroline-5-carboxylate + H2O (R03314). Non-enzymatic.
3. (S)-1-Pyrroline-5-carboxylate <=> L-Proline. L-Proline + NAD+ <=> (S)-1-Pyrroline-5-carboxylate + NADH + H+ (R01248, EC 1.5.1.2). Catalysed by pyrroline-5-carboxylate reductase: proC (HYI43_06575). Alternatively: L-Proline + NADP+ <=> (S)-1-Pyrroline-5-carboxylate + NADPH + H+ (R01251, EC 1.5.1.2). Catalysed by pyrroline-5-carboxylate reductase: proC.
4. L-Proline <=> (S)-1-Pyrroline-5-carboxylate. L-Proline + Quinone <=> (S)-1-Pyrroline-5-carboxylate + Hydroquinone (R01253, EC 1.5.5.2). Catalysed by proline dehydrogenase: HYI43_05340.

Thiamine salvage pathway, HMP/HET => TMP (module M00899, complete in this genome):
1. 5-(2-Hydroxyethyl)-4-methylthiazole <=> 4-Methyl-5-(2-phosphooxyethyl)thiazole. ATP + 5-(2-Hydroxyethyl)-4-methylthiazole <=> ADP + 4-Methyl-5-(2-phosphooxyethyl)thiazole (R04448, EC 2.7.1.50). Catalysed by hydroxyethylthiazole kinase: thiM (HYI43_04485).
2. New starting compound: 4-Amino-5-hydroxymethyl-2-methylpyrimidine <=> 4-Amino-2-methyl-5-(phosphooxymethyl)pyrimidine. ATP + 4-Amino-5-hydroxymethyl-2-methylpyrimidine <=> ADP + 4-Amino-2-methyl-5-(phosphooxymethyl)pyrimidine (R03471, EC 2.7.1.49). Catalysed by hydroxymethylpyrimidine/phosphomethylpyrimidine kinase: thiD (HYI43_04480).
3. 4-Amino-2-methyl-5-(phosphooxymethyl)pyrimidine <=> 4-Amino-5-hydroxymethyl-2-methylpyrimidine diphosphate. ATP + 4-Amino-2-methyl-5-(phosphooxymethyl)pyrimidine <=> ADP + 4-Amino-5-hydroxymethyl-2-methylpyrimidine diphosphate (R04509, EC 2.7.4.7). Catalysed by hydroxymethylpyrimidine/phosphomethylpyrimidine kinase: thiD.
4. 4-Amino-5-hydroxymethyl-2-methylpyrimidine diphosphate + 4-Methyl-5-(2-phosphooxyethyl)thiazole <=> Thiamin monophosphate. 4-Amino-5-hydroxymethyl-2-methylpyrimidine diphosphate + 4-Methyl-5-(2-phosphooxyethyl)thiazole <=> Diphosphate + Thiamin monophosphate (R03223, EC 2.5.1.3). Catalysed by thiamine-phosphate pyrophosphorylase: HYI43_04490.

C10-C20 isoprenoid biosynthesis, bacteria (module M00364, complete in this genome):
1. Dimethylallyl diphosphate + Isopentenyl diphosphate <=> Geranyl diphosphate. Dimethylallyl diphosphate + Isopentenyl diphosphate <=> Diphosphate + Geranyl diphosphate (R01658, EC 2.5.1.1). Catalysed by geranylgeranyl diphosphate synthase, type II: HYI43_06490.
2. Geranyl diphosphate + Isopentenyl diphosphate <=> trans,trans-Farnesyl diphosphate. Geranyl diphosphate + Isopentenyl diphosphate <=> Diphosphate + trans,trans-Farnesyl diphosphate (R02003, EC 2.5.1.10). Catalysed by geranylgeranyl diphosphate synthase, type II: HYI43_06490.
3. trans,trans-Farnesyl diphosphate + Isopentenyl diphosphate <=> Geranylgeranyl diphosphate. trans,trans-Farnesyl diphosphate + Isopentenyl diphosphate <=> Diphosphate + Geranylgeranyl diphosphate (R02061, EC 2.5.1.29). Catalysed by geranylgeranyl diphosphate synthase, type II: HYI43_06490.

UDP-Glc biosynthesis, Glc => UDP-Glc (module M00549, complete in this genome):
1. alpha-D-Glucose <=> alpha-D-Glucose 6-phosphate. Reaction R01786 (HYI43_06370), as in step 1 of module M00001.
2. alpha-D-Glucose 6-phosphate <=> D-Glucose 1-phosphate. D-Glucose 1-phosphate <=> alpha-D-Glucose 6-phosphate (R00959, EC 5.4.2.2). Catalysed by phosphoglucomutase: HYI43_01260.
3. D-Glucose 1-phosphate <=> UDP-glucose. UTP + D-Glucose 1-phosphate <=> Diphosphate + UDP-glucose (R00289, EC 2.7.7.9). Catalysed by UTP--glucose-1-phosphate uridylyltransferase: galU (HYI43_02690).
